DNA replication - Diaphorobacter sp. JS3051
KEGG pathway dis03030
Organism: Diaphorobacter sp. JS3051 (Prokaryotes > Bacteria > Betaproteobacteria > Diaphorobacter)
The steps and any description are KEGG's general ones. This genome's genes are matched to them by orthology.
Only part of this genome's gene assignments is listed here.
Class: Genetic Information Processing > Replication and repair

A complex network of interacting proteins and enzymes is required for DNA replication. Generally, DNA replication follows a multistep enzymatic pathway. At the DNA replication fork, a DNA helicase (DnaB or MCM complex) precedes the DNA synthetic machinery and unwinds the duplex parental DNA in cooperation with the SSB or RPA. On the leading strand, replication occurs continuously in a 5 to 3 direction, whereas on the lagging strand, DNA replication occurs discontinuously by synthesis and joining of short Okazaki fragments. In prokaryotes, the leading strand replication apparatus consists of a DNA polymerase (pol III core), a sliding clamp (beta), and a clamp loader (gamma delta complex). The DNA primase (DnaG) is needed to form RNA primers. Normally, during replication of the lagging-strand DNA template, an RNA primer is removed either by an RNase H or by the 5 to 3 exonuclease activity of DNA pol I, and the DNA ligase joins the Okazaki fragments. In eukaryotes, three DNA polymerases (alpha, delta, and epsilon) have been identified. DNA primase forms a permanent complex with DNA polymerase alpha. PCNA and RFC function as a clamp and a clamp loader. FEN 1 and RNase H1 remove the RNA from the Okazaki fragments and DNA ligase I joins the DNA.

Genes:
  ligA (I3K84_03505): DNA ligase (NAD+) [K01972; EC 6.5.1.2]
  dnaB (I3K84_17145): replicative DNA helicase [K02314; EC 5.6.2.3]
  dnaB (I3K84_19565): replicative DNA helicase [K02314; EC 5.6.2.3]
  I3K84_19970: DNA primase [K02316; EC 2.7.7.101]
  polA (I3K84_07010): DNA polymerase I [K02335; EC 2.7.7.7]
  dnaE (I3K84_04960): DNA polymerase III subunit alpha [K02337; EC 2.7.7.7]
  dnaX (I3K84_05335): DNA polymerase III subunit gamma/tau [K02343; EC 2.7.7.7]
  rnhA (I3K84_02710): ribonuclease HI [K03469; EC 3.1.26.4]
  rnhB (I3K84_06375): ribonuclease HII [K03470; EC 3.1.26.4]
